Cysteine and methionine metabolism in Arabidopsis thaliana
Subsystem of ArabidopsisJuvenileLeafModel (emilpaulitz/PCM), a genome-scale metabolic model of Arabidopsis thaliana. It holds 42 reactions and 52 genes.

1. 2-Amino-3-mercaptopropionic acid racemase; (rxn609_r), EC 5.1.1.10
   L-cysteine ⇌ D-cysteine  (endoplasmic_reticulum)

2. O-acetyl-L-homoserine acetate-lyase (L-homocysteine forming) (rxn689_p)
   reduced thioredoxin + thiosulfate + O-acetyl-L-homoserine ⇌ sulfite + an oxidized thioredoxin + L-homocysteine + H+ + acetate  (plastid)
   Genes: MTO1

3. - (rxn846_p)
   H2O + 3-sulfinyl-pyruvate ⇌ sulfite + 2 H+ + pyruvate  (plastid)

4. R83-RXN (rxn1039_m)
   H2O + 2-hydroxy-3-keto-5-methylthio-1-phosphopentene → phosphate + 3 H+ + 1,2-dihydroxy-3-keto-5-methylthiopentene  (mitochondrion)

5. 1,2-dihydroxy-5-(methylthio)pent-1-en-3-one:oxygen oxidoreductase (rxn1033_m), EC 1.13.11.54
   1,2-dihydroxy-3-keto-5-methylthiopentene + O2 → 2-oxo-4-methylthiobutanoate + formate  (mitochondrion)
   Genes: ATARD2 or ARD1

6. - (rxn943_m), EC 2.6.1.5
   2-oxo-4-methylthiobutanoate + L-glutamate → L-methionine + alpha-ketoglutarate  (mitochondrion)
   Genes: AT5G36160 or TAT7

7. L-Cysteine:2-oxoglutarate aminotransferase (rxn608_m), EC 2.6.1.1
   L-cysteine + alpha-ketoglutarate ⇌ 3-mercaptopyruvate + DL-Glutamate  (mitochondrion)
   Genes: ASP4 or ASP1 or ASP5 or ASP3 or ASP2

8. 3-Sulfino-L-alanine:2-oxoglutarate aminotransferase (rxn98_m), EC 2.6.1.1
   3-sulfinoalanine + alpha-ketoglutarate → 3-sulfinyl-pyruvate + L-glutamate  (mitochondrion)
   Genes: ASP1 or ACS12 or ASP4 or ACS10 or ASP2 or ASP5 or ASP3

9. - (rxn846_m)
   3-sulfinyl-pyruvate + H2O ⇌ 2 H+ + pyruvate + sulfite  (mitochondrion)

10. L-Cysteate:2-oxoglutarate aminotransferase (rxn712_m), EC 2.6.1.1
   L-Cysteate + alpha-ketoglutarate ⇌ L-glutamate + 3-Sulfopyruvate  (mitochondrion)
   Genes: ASP4 or ASP1 or ASP5 or ASP3 or ASP2

11. 1-aminocyclopropane-1-carboxylate oxygenase (ethylene-forming) (rxn282_c), EC 1.14.17.4
   1-aminocyclopropane-1-carboxylate + O2 + L-ascorbate → L-dehydro-ascorbate + 2 H2O + ethylene + CO2 + hydrogen cyanide  (cytoplasm)
   Genes: EFE or AT1G12010 or ACO2 or AT1G77330 or ACO1

12. O3-Acetyl-L-serine acetate-lyase (adding hydrogen sulfide) (rxn845_c), EC 2.5.1.47
   reduced thioredoxin + thiosulfate + O-acetyl-L-serine → an oxidized thioredoxin + L-cysteine + acetate + H+ + sulfite  (cytoplasm)
   Genes: AT1G55880 or OASB or CS26 or CYSD1 or OASA2 or OASC or CYSC1 or OASA1 or DES1

13. - (rxn846_c)
   H2O + 3-sulfinyl-pyruvate ⇌ pyruvate + 2 H+ + sulfite  (cytoplasm)

14. 2-Amino-3-mercaptopropionic acid racemase; (rxn609_c), EC 5.1.1.10
   L-cysteine ⇌ D-cysteine  (cytoplasm)

15. L-Cysteine:2-oxoglutarate aminotransferase (rxn608_c), EC 2.6.1.1
   alpha-ketoglutarate + L-cysteine ⇌ 3-mercaptopyruvate + DL-Glutamate  (cytoplasm)
   Genes: ASP4 or ASP1 or ASP5 or ASP3 or ASP2

16. O3-Acetyl-L-serine acetate-lyase (adding hydrogen sulfide) (rxn845_m), EC 2.5.1.47
   O-acetyl-L-serine + reduced thioredoxin + thiosulfate → an oxidized thioredoxin + L-cysteine + H+ + sulfite + acetate  (mitochondrion)
   Genes: AT1G55880 or OASB or CS26 or CYSD1 or OASA2 or OASC or CYSC1 or OASA1 or DES1

17. Methylthioadenosine nucleosidase (rxn458_c), EC 3.2.2.16
   5'-methylthioadenosine + H2O → 5-methylthioribose + adenine  (cytoplasm)
   Genes: AT4G34840 or MTN1

18. 5-methylthioribose kinase (rxn117_c), EC 2.7.1.100
   5-methylthioribose + ATP → 5-methylthioribose-1-phosphate + ADP  (cytoplasm)
   Genes: MTK

19. 5-methylthioribose-1-phosphate isomerase (rxn120_c), EC 5.3.1.23
   5-methylthioribose-1-phosphate → 5-methylthioribulose-1-phosphate  (cytoplasm)

20. S-Methyl-5-thio-D-ribulose-1-phosphate hydro-lyase (rxn1032_c)
   5-methylthioribulose-1-phosphate → H2O + 2,3-diketo-5-methylthio-1-phosphopentane  (cytoplasm)

21. R82-RXN (rxn1038_c)
   2,3-diketo-5-methylthio-1-phosphopentane → 2-hydroxy-3-keto-5-methylthio-1-phosphopentene  (cytoplasm)

22. R83-RXN (rxn1039_c)
   H2O + 2-hydroxy-3-keto-5-methylthio-1-phosphopentene → 1,2-dihydroxy-3-keto-5-methylthiopentene + phosphate + 3 H+  (cytoplasm)

23. 1,2-dihydroxy-5-(methylthio)pent-1-en-3-one:oxygen oxidoreductase (rxn1033_c), EC 1.13.11.54
   1,2-dihydroxy-3-keto-5-methylthiopentene + O2 → 2-oxo-4-methylthiobutanoate + formate  (cytoplasm)
   Genes: ATARD2 or ARD1

24. - (rxn943_c), EC 2.6.1.5
   2-oxo-4-methylthiobutanoate + L-glutamate → alpha-ketoglutarate + L-methionine  (cytoplasm)
   Genes: AT5G36160 or TAT7

25. 3-Sulfino-L-alanine:2-oxoglutarate aminotransferase (rxn98_c), EC 2.6.1.1
   alpha-ketoglutarate + 3-sulfinoalanine → 3-sulfinyl-pyruvate + L-glutamate  (cytoplasm)
   Genes: ASP1 or ACS12 or ASP4 or ACS10 or ASP2 or ASP5 or ASP3

26. L-Cysteate:2-oxoglutarate aminotransferase (rxn712_c), EC 2.6.1.1
   alpha-ketoglutarate + L-Cysteate ⇌ 3-Sulfopyruvate + L-glutamate  (cytoplasm)
   Genes: ASP4 or ASP1 or ASP5 or ASP3 or ASP2

27. Methionine adenosyltransferase (rxn1524_c), EC 2.5.1.6
   H2O + L-methionine + ATP → S-adenosyl-L-methionine + diphosphate + phosphate + 2 H+  (cytoplasm)
   Genes: SAM1 or SAM-2 or MTO3 or MAT3

28. Homocysteine S-methyltransferase (rxn388_c), EC 2.1.1.10
   L-homocysteine + S-adenosyl-L-methionine → L-methionine + S-adenosyl-L-homocysteine + H+  (cytoplasm)
   Genes: HMT3 or HMT2 or HMT-1

29. Methionine gamma-lyase (rxn451_c), EC 4.4.1.11
   H2O + L-methionine → methanethiol + ammonia + 2-oxobutanoate  (cytoplasm)
   Genes: MGL

30. O3-Acetyl-L-serine acetate-lyase (adding hydrogen sulfide) (rxn845_x), EC 2.5.1.47
   reduced thioredoxin + O-acetyl-L-serine + thiosulfate → sulfite + H+ + L-cysteine + an oxidized thioredoxin + acetate  (peroxisome)
   Genes: AT1G55880 or OASB or CS26 or CYSD1 or OASA2 or OASC or CYSC1 or OASA1 or DES1

31. - (rxn846_x)
   H2O + 3-sulfinyl-pyruvate ⇌ sulfite + 2 H+ + pyruvate  (peroxisome)

32. L-Cysteine:2-oxoglutarate aminotransferase (rxn608_x), EC 2.6.1.1
   alpha-ketoglutarate + L-cysteine ⇌ DL-Glutamate + 3-mercaptopyruvate  (peroxisome)
   Genes: ASP4 or ASP1 or ASP5 or ASP3 or ASP2

33. O3-Acetyl-L-serine acetate-lyase (adding hydrogen sulfide) (rxn845_p), EC 2.5.1.47
   reduced thioredoxin + thiosulfate + O-acetyl-L-serine → sulfite + an oxidized thioredoxin + L-cysteine + H+ + acetate  (plastid)
   Genes: AT1G55880 or OASB or CS26 or CYSD1 or OASA2 or OASC or CYSC1 or OASA1 or DES1

34. L-Cysteine:2-oxoglutarate aminotransferase (rxn608_p), EC 2.6.1.1
   L-cysteine + alpha-ketoglutarate ⇌ DL-Glutamate + 3-mercaptopyruvate  (plastid)
   Genes: ASP4 or ASP1 or ASP5 or ASP3 or ASP2

35. O-Acetyl-L-homoserine succinate-lyase (adding cysteine) (rxn1232_p)
   O-acetyl-L-homoserine + L-cysteine → cystathionine + H+ + acetate  (plastid)
   Genes: MTO1

36. Cystathionine beta-lyase (rxn229_p), EC 4.4.1.8
   H2O + cystathionine → L-homocysteine + ammonia + pyruvate  (plastid)
   Genes: CORI3 or AT4G28410 or AT4G23590 or CBL

37. 3-Sulfino-L-alanine:2-oxoglutarate aminotransferase (rxn98_p), EC 2.6.1.1
   3-sulfinoalanine + alpha-ketoglutarate → L-glutamate + 3-sulfinyl-pyruvate  (plastid)
   Genes: ASP1 or ACS12 or ASP4 or ACS10 or ASP2 or ASP5 or ASP3

38. L-Cysteate:2-oxoglutarate aminotransferase (rxn712_p), EC 2.6.1.1
   L-Cysteate + alpha-ketoglutarate ⇌ L-glutamate + 3-Sulfopyruvate  (plastid)
   Genes: ASP4 or ASP1 or ASP5 or ASP3 or ASP2

39. 3-Sulfino-L-alanine:2-oxoglutarate aminotransferase (rxn98_x), EC 2.6.1.1
   3-sulfinoalanine + alpha-ketoglutarate → 3-sulfinyl-pyruvate + L-glutamate  (peroxisome)
   Genes: ASP1 or ACS12 or ASP4 or ACS10 or ASP2 or ASP5 or ASP3

40. L-Cysteate:2-oxoglutarate aminotransferase (rxn712_x), EC 2.6.1.1
   alpha-ketoglutarate + L-Cysteate ⇌ 3-Sulfopyruvate + L-glutamate  (peroxisome)
   Genes: ASP4 or ASP1 or ASP5 or ASP3 or ASP2

41. Adenosylhomocysteinase (rxn150_v), EC 3.3.1.1
   H2O + S-adenosyl-L-homocysteine → adenosine + L-homocysteine  (vacuole)
   Genes: HOG1 or SAHH2

42. 1-aminocyclopropane-1-carboxylate synthase (rxn115_m), EC 4.4.1.14
   S-adenosyl-L-methionine → 5'-methylthioadenosine + H+ + 1-aminocyclopropane-1-carboxylate  (mitochondrion)
   Genes: ACS2 or ACS4 or ACS5 or ACS3 or ACS8 or ACS7 or ACS6 or ACS11 or ACS9

Genes: HMT3, HMT2, HMT-1, MTO1, MTK, SAM1, SAM-2, MTO3, MAT3, EFE, AT1G12010, ACO2, AT1G77330, ACO1, CORI3, AT4G28410, AT4G23590, CBL, ASP4, ASP1, ASP5, ASP3, ASP2, AT1G55880, OASB, CS26, CYSD1, OASA2, OASC, CYSC1, OASA1, DES1, AT4G34840, MTN1, ACS12, ACS10, AT5G36160, TAT7, HOG1, SAHH2, ACS2, ACS4, ACS5, ACS3, ACS8, ACS7, ACS6, ACS11, ACS9, ATARD2, ARD1, MGL